One subsystem of The Consensus Genome-Scale Metabolic Model of Kluyveromyces marxianus (LabFisUFV/KmarxianusEthanol), a genome-scale metabolic model of Kluyveromyces marxianus: 64 reactions and 18 genes.

1. 2-phenylacetamide amidohydrolase, EC 3.5.1.4
   H2O + 2-phenylacetamide + 2.03961 prot_W0TBH0 => ammonium + phenylacetic acid  (cytoplasm)
   Genes: KLMA_50328

2. Phenylacetaldehyde:NAD+ oxidoreductase (reversible), EC 1.2.1.5, 1.2.1.39
   2 H+ + NADH + phenylacetic acid + 0.0544318 prot_W0T8I5 => H2O + NAD + phenylacetaldehyde  (cytoplasm)
   Genes: ALD2 [KLMA_20673]

3. Phenylacetaldehyde:NAD+ oxidoreductase, EC 1.2.1.5, 1.2.1.39
   H2O + NAD + phenylacetaldehyde + 0.334442 prot_W0T8I5 => 2 H+ + NADH + phenylacetic acid  (cytoplasm)
   Genes: ALD2 [KLMA_20673]

4. Phenylacetaldehyde:NAD+ oxidoreductase (reversible), EC 1.2.1.5, 1.2.1.39
   2 H+ + NADH + phenylacetic acid + 0.0811024 prot_W0TCX8 => H2O + NAD + phenylacetaldehyde  (cytoplasm)
   Genes: ALD4 [KLMA_50012]

5. Phenylacetaldehyde:NAD+ oxidoreductase, EC 1.2.1.5, 1.2.1.39
   H2O + NAD + phenylacetaldehyde + 0.442185 prot_W0TCX8 => 2 H+ + NADH + phenylacetic acid  (cytoplasm)
   Genes: ALD4 [KLMA_50012]

6. Phenylacetaldehyde:NAD+ oxidoreductase (reversible), EC 1.2.1.5, 1.2.1.39
   2 H+ + NADH + phenylacetic acid + 0.0411948 prot_W0TBN1 => H2O + NAD + phenylacetaldehyde  (cytoplasm)
   Genes: ALD5 [KLMA_40404]

7. Phenylacetaldehyde:NAD+ oxidoreductase, EC 1.2.1.5, 1.2.1.39
   H2O + NAD + phenylacetaldehyde + 0.204348 prot_W0TBN1 => 2 H+ + NADH + phenylacetic acid  (cytoplasm)
   Genes: ALD5 [KLMA_40404]

8. Phenylacetaldehyde:NAD+ oxidoreductase (reversible), EC 1.2.1.5, 1.2.1.39
   2 H+ + NADH + phenylacetic acid + 0.166986 prot_W0T8F8 => H2O + NAD + phenylacetaldehyde  (cytoplasm)
   Genes: ALD6 [KLMA_10742]

9. Phenylacetaldehyde:NAD+ oxidoreductase, EC 1.2.1.5, 1.2.1.39
   H2O + NAD + phenylacetaldehyde + 0.910397 prot_W0T8F8 => 2 H+ + NADH + phenylacetic acid  (cytoplasm)
   Genes: ALD6 [KLMA_10742]

10. Phenylacetaldehyde:NAD+ oxidoreductase (reversible), EC 1.2.1.5, 1.2.1.39
   2 H+ + NADH + phenylacetic acid + 0.134775 prot_W0T6S7 => H2O + NAD + phenylacetaldehyde  (cytoplasm)
   Genes: aldA [KLMA_20672]

11. Phenylacetaldehyde:NAD+ oxidoreductase, EC 1.2.1.5, 1.2.1.39
   H2O + NAD + phenylacetaldehyde + 0.680414 prot_W0T6S7 => 2 H+ + NADH + phenylacetic acid  (cytoplasm)
   Genes: aldA [KLMA_20672]

12. Aldehyde:NADP+ oxidoreductase (reversible), EC 1.2.1.5
   2 H+ + NADPH + phenylacetic acid + 0.0544318 prot_W0T8I5 => H2O + NADP(+) + phenylacetaldehyde  (cytoplasm)
   Genes: ALD2 [KLMA_20673]

13. Aldehyde:NADP+ oxidoreductase, EC 1.2.1.5
   H2O + NADP(+) + phenylacetaldehyde + 0.334442 prot_W0T8I5 => 2 H+ + NADPH + phenylacetic acid  (cytoplasm)
   Genes: ALD2 [KLMA_20673]

14. Aldehyde:NADP+ oxidoreductase (reversible), EC 1.2.1.5
   2 H+ + NADPH + phenylacetic acid + 0.0811024 prot_W0TCX8 => H2O + NADP(+) + phenylacetaldehyde  (cytoplasm)
   Genes: ALD4 [KLMA_50012]

15. Aldehyde:NADP+ oxidoreductase, EC 1.2.1.5
   H2O + NADP(+) + phenylacetaldehyde + 0.442185 prot_W0TCX8 => 2 H+ + NADPH + phenylacetic acid  (cytoplasm)
   Genes: ALD4 [KLMA_50012]

16. Aldehyde:NADP+ oxidoreductase (reversible), EC 1.2.1.5
   2 H+ + NADPH + phenylacetic acid + 0.0411948 prot_W0TBN1 => H2O + NADP(+) + phenylacetaldehyde  (cytoplasm)
   Genes: ALD5 [KLMA_40404]

17. Aldehyde:NADP+ oxidoreductase, EC 1.2.1.5
   H2O + NADP(+) + phenylacetaldehyde + 0.204348 prot_W0TBN1 => 2 H+ + NADPH + phenylacetic acid  (cytoplasm)
   Genes: ALD5 [KLMA_40404]

18. Aldehyde:NADP+ oxidoreductase (reversible), EC 1.2.1.5
   2 H+ + NADPH + phenylacetic acid + 0.166986 prot_W0T8F8 => H2O + NADP(+) + phenylacetaldehyde  (cytoplasm)
   Genes: ALD6 [KLMA_10742]

19. Aldehyde:NADP+ oxidoreductase, EC 1.2.1.5
   H2O + NADP(+) + phenylacetaldehyde + 0.910397 prot_W0T8F8 => 2 H+ + NADPH + phenylacetic acid  (cytoplasm)
   Genes: ALD6 [KLMA_10742]

20. Aldehyde:NADP+ oxidoreductase (reversible), EC 1.2.1.5
   2 H+ + NADPH + phenylacetic acid + 0.134775 prot_W0T6S7 => H2O + NADP(+) + phenylacetaldehyde  (cytoplasm)
   Genes: aldA [KLMA_20672]

21. Aldehyde:NADP+ oxidoreductase, EC 1.2.1.5
   H2O + NADP(+) + phenylacetaldehyde + 0.680414 prot_W0T6S7 => 2 H+ + NADPH + phenylacetic acid  (cytoplasm)
   Genes: aldA [KLMA_20672]

22. aldehyde dehydrogenase (2-phenylethanol, NAD)
   H+ + NADH + phenylacetaldehyde + 0.185234 prot_W0TBC6 => 2-phenylethanol + NAD  (cytoplasm)
   Genes: ADH1 [KLMA_40102]

23. alcohol acetyltransferase (phenylethanol alcohol)
   2-phenylethanol + acetyl-CoA + 37.8102 prot_W0T8X1 => CoA + phenethyl acetate  (cytoplasm)
   Genes: ATF1 [KLMA_30203]

24. aldehyde dehydrogenase (2-phenylethanol, NAD)
   H+ + NADH + phenylacetaldehyde + 0.103251 prot_W0TDP8 => 2-phenylethanol + NAD  (cytoplasm)
   Genes: ADH2 [KLMA_40220]

25. aldehyde dehydrogenase (2-phenylethanol, NAD)
   H+ + NADH + phenylacetaldehyde + 0.0452938 prot_W0TG45 => 2-phenylethanol + NAD  (cytoplasm)
   Genes: ADH3 [KLMA_80306]

26. aldehyde dehydrogenase (2-phenylethanol, NAD)
   H+ + NADH + phenylacetaldehyde + 0.0265934 prot_W0T723 => 2-phenylethanol + NAD  (cytoplasm)
   Genes: ADH4 [KLMA_20158]

27. aldehyde dehydrogenase (2-phenylethanol, NAD)
   H+ + NADH + phenylacetaldehyde + 0.139649 prot_W0TFU0 => 2-phenylethanol + NAD  (cytoplasm)
   Genes: SFA1 [KLMA_50315]

28. aldehyde dehydrogenase (2-phenylethanol, NADP)
   H+ + NADPH + phenylacetaldehyde + 0.780695 prot_W0TGY9 => 2-phenylethanol + NADP(+)  (cytoplasm)
   Genes: ADH6 [KLMA_80339]

29. 2-phenylacetamide amidohydrolase, EC 3.5.1.4
   H2O + 2-phenylacetamide + 0.469865 prot_W0T790 => ammonium + phenylacetic acid  (cytoplasm)
   Genes: amdS [KLMA_20827]

30. 2-phenylacetamide amidohydrolase, EC 3.5.1.4
   H2O + 2-phenylacetamide + 4.17873 prot_W0T6R6 => ammonium + phenylacetic acid  (cytoplasm)
   Genes: amdS [KLMA_20834]

31. 2-phenylacetamide amidohydrolase, EC 3.5.1.4
   H2O + 2-phenylacetamide + 4.38721 prot_W0TKD3 => ammonium + phenylacetic acid  (cytoplasm)
   Genes: amdS [KLMA_80318]

32. phenylpyruvate carboxy-lyase (phenylacetaldehyde-forming), EC 4.1.1.43, 4.1.1.-
   H+ + keto-phenylpyruvate + 2.12521 prot_W0T6L6 => CO2 + phenylacetaldehyde  (cytoplasm)
   Genes: ARO10 [KLMA_20597]

33. L-Phenylalanine:2-oxoglutarate aminotransferase, EC 2.6.1.1, 2.6.1.5, 2.6.1.9, 2.6.1.57
   2-oxoglutarate + L-phenylalanine + 0.936662 prot_W0T718 => keto-phenylpyruvate + L-glutamate  (cytoplasm)
   Genes: AAT1 [KLMA_20153]

34. L-Phenylalanine:2-oxoglutarate aminotransferase (reversible), EC 2.6.1.1, 2.6.1.5, 2.6.1.9, 2.6.1.57
   keto-phenylpyruvate + L-glutamate + 0.5566 prot_W0T718 => 2-oxoglutarate + L-phenylalanine  (cytoplasm)
   Genes: AAT1 [KLMA_20153]

35. L-Phenylalanine:2-oxoglutarate aminotransferase, EC 2.6.1.1, 2.6.1.5, 2.6.1.9, 2.6.1.57
   2-oxoglutarate + L-phenylalanine + 1.91637 prot_W0T8Z5 => keto-phenylpyruvate + L-glutamate  (cytoplasm)
   Genes: AAT2 [KLMA_40083]

36. L-Phenylalanine:2-oxoglutarate aminotransferase (reversible), EC 2.6.1.1, 2.6.1.5, 2.6.1.9, 2.6.1.57
   keto-phenylpyruvate + L-glutamate + 1.44188 prot_W0T8Z5 => 2-oxoglutarate + L-phenylalanine  (cytoplasm)
   Genes: AAT2 [KLMA_40083]

37. L-Phenylalanine:2-oxoglutarate aminotransferase, EC 2.6.1.1, 2.6.1.5, 2.6.1.9, 2.6.1.57
   2-oxoglutarate + L-phenylalanine + 3.83935 prot_W0T517 => keto-phenylpyruvate + L-glutamate  (cytoplasm)
   Genes: ARO8 [KLMA_20259]

38. L-Phenylalanine:2-oxoglutarate aminotransferase (reversible), EC 2.6.1.1, 2.6.1.5, 2.6.1.9, 2.6.1.57
   keto-phenylpyruvate + L-glutamate + 2.81141 prot_W0T517 => 2-oxoglutarate + L-phenylalanine  (cytoplasm)
   Genes: ARO8 [KLMA_20259]

39. L-Phenylalanine:2-oxoglutarate aminotransferase, EC 2.6.1.1, 2.6.1.5, 2.6.1.9, 2.6.1.57
   2-oxoglutarate + L-phenylalanine + 0.998567 prot_W0TBP5 => keto-phenylpyruvate + L-glutamate  (cytoplasm)
   Genes: ARO8 [KLMA_50151]

40. L-Phenylalanine:2-oxoglutarate aminotransferase (reversible), EC 2.6.1.1, 2.6.1.5, 2.6.1.9, 2.6.1.57
   keto-phenylpyruvate + L-glutamate + 0.499928 prot_W0TBP5 => 2-oxoglutarate + L-phenylalanine  (cytoplasm)
   Genes: ARO8 [KLMA_50151]

41. Phenylacetaldehyde:NAD+ oxidoreductase, EC 1.2.1.5, 1.2.1.39
   H2O [mitochondrion] + NAD [mitochondrion] + phenylacetaldehyde [mitochondrion] + 0.334442 prot_W0T8I5 [cytoplasm] => 2 H+ [mitochondrion] + NADH [mitochondrion] + phenylacetic acid [mitochondrion]
   Genes: ALD2 [KLMA_20673]

42. Phenylacetaldehyde:NAD+ oxidoreductase (reversible), EC 1.2.1.5, 1.2.1.39
   2 H+ [mitochondrion] + NADH [mitochondrion] + phenylacetic acid [mitochondrion] + 0.0544318 prot_W0T8I5 [cytoplasm] => H2O [mitochondrion] + NAD [mitochondrion] + phenylacetaldehyde [mitochondrion]
   Genes: ALD2 [KLMA_20673]

43. Phenylacetaldehyde:NAD+ oxidoreductase, EC 1.2.1.5, 1.2.1.39
   H2O [mitochondrion] + NAD [mitochondrion] + phenylacetaldehyde [mitochondrion] + 0.442185 prot_W0TCX8 [cytoplasm] => 2 H+ [mitochondrion] + NADH [mitochondrion] + phenylacetic acid [mitochondrion]
   Genes: ALD4 [KLMA_50012]

44. Phenylacetaldehyde:NAD+ oxidoreductase (reversible), EC 1.2.1.5, 1.2.1.39
   2 H+ [mitochondrion] + NADH [mitochondrion] + phenylacetic acid [mitochondrion] + 0.0811024 prot_W0TCX8 [cytoplasm] => H2O [mitochondrion] + NAD [mitochondrion] + phenylacetaldehyde [mitochondrion]
   Genes: ALD4 [KLMA_50012]

45. Phenylacetaldehyde:NAD+ oxidoreductase, EC 1.2.1.5, 1.2.1.39
   H2O [mitochondrion] + NAD [mitochondrion] + phenylacetaldehyde [mitochondrion] + 0.204348 prot_W0TBN1 [cytoplasm] => 2 H+ [mitochondrion] + NADH [mitochondrion] + phenylacetic acid [mitochondrion]
   Genes: ALD5 [KLMA_40404]

46. Phenylacetaldehyde:NAD+ oxidoreductase (reversible), EC 1.2.1.5, 1.2.1.39
   2 H+ [mitochondrion] + NADH [mitochondrion] + phenylacetic acid [mitochondrion] + 0.0411948 prot_W0TBN1 [cytoplasm] => H2O [mitochondrion] + NAD [mitochondrion] + phenylacetaldehyde [mitochondrion]
   Genes: ALD5 [KLMA_40404]

47. Phenylacetaldehyde:NAD+ oxidoreductase, EC 1.2.1.5, 1.2.1.39
   H2O [mitochondrion] + NAD [mitochondrion] + phenylacetaldehyde [mitochondrion] + 0.910397 prot_W0T8F8 [cytoplasm] => 2 H+ [mitochondrion] + NADH [mitochondrion] + phenylacetic acid [mitochondrion]
   Genes: ALD6 [KLMA_10742]

48. Phenylacetaldehyde:NAD+ oxidoreductase (reversible), EC 1.2.1.5, 1.2.1.39
   2 H+ [mitochondrion] + NADH [mitochondrion] + phenylacetic acid [mitochondrion] + 0.166986 prot_W0T8F8 [cytoplasm] => H2O [mitochondrion] + NAD [mitochondrion] + phenylacetaldehyde [mitochondrion]
   Genes: ALD6 [KLMA_10742]

49. Phenylacetaldehyde:NAD+ oxidoreductase, EC 1.2.1.5, 1.2.1.39
   H2O [mitochondrion] + NAD [mitochondrion] + phenylacetaldehyde [mitochondrion] + 0.680414 prot_W0T6S7 [cytoplasm] => 2 H+ [mitochondrion] + NADH [mitochondrion] + phenylacetic acid [mitochondrion]
   Genes: aldA [KLMA_20672]

50. Phenylacetaldehyde:NAD+ oxidoreductase (reversible), EC 1.2.1.5, 1.2.1.39
   2 H+ [mitochondrion] + NADH [mitochondrion] + phenylacetic acid [mitochondrion] + 0.134775 prot_W0T6S7 [cytoplasm] => H2O [mitochondrion] + NAD [mitochondrion] + phenylacetaldehyde [mitochondrion]
   Genes: aldA [KLMA_20672]

51. Aldehyde:NADP+ oxidoreductase, EC 1.2.1.5
   H2O [mitochondrion] + NADP(+) [mitochondrion] + phenylacetaldehyde [mitochondrion] + 0.334442 prot_W0T8I5 [cytoplasm] => 2 H+ [mitochondrion] + NADPH [mitochondrion] + phenylacetic acid [mitochondrion]
   Genes: ALD2 [KLMA_20673]

52. Aldehyde:NADP+ oxidoreductase (reversible), EC 1.2.1.5
   2 H+ [mitochondrion] + NADPH [mitochondrion] + phenylacetic acid [mitochondrion] + 0.0544318 prot_W0T8I5 [cytoplasm] => H2O [mitochondrion] + NADP(+) [mitochondrion] + phenylacetaldehyde [mitochondrion]
   Genes: ALD2 [KLMA_20673]

53. Aldehyde:NADP+ oxidoreductase, EC 1.2.1.5
   H2O [mitochondrion] + NADP(+) [mitochondrion] + phenylacetaldehyde [mitochondrion] + 0.442185 prot_W0TCX8 [cytoplasm] => 2 H+ [mitochondrion] + NADPH [mitochondrion] + phenylacetic acid [mitochondrion]
   Genes: ALD4 [KLMA_50012]

54. Aldehyde:NADP+ oxidoreductase (reversible), EC 1.2.1.5
   2 H+ [mitochondrion] + NADPH [mitochondrion] + phenylacetic acid [mitochondrion] + 0.0811024 prot_W0TCX8 [cytoplasm] => H2O [mitochondrion] + NADP(+) [mitochondrion] + phenylacetaldehyde [mitochondrion]
   Genes: ALD4 [KLMA_50012]

55. Aldehyde:NADP+ oxidoreductase, EC 1.2.1.5
   H2O [mitochondrion] + NADP(+) [mitochondrion] + phenylacetaldehyde [mitochondrion] + 0.204348 prot_W0TBN1 [cytoplasm] => 2 H+ [mitochondrion] + NADPH [mitochondrion] + phenylacetic acid [mitochondrion]
   Genes: ALD5 [KLMA_40404]

56. Aldehyde:NADP+ oxidoreductase (reversible), EC 1.2.1.5
   2 H+ [mitochondrion] + NADPH [mitochondrion] + phenylacetic acid [mitochondrion] + 0.0411948 prot_W0TBN1 [cytoplasm] => H2O [mitochondrion] + NADP(+) [mitochondrion] + phenylacetaldehyde [mitochondrion]
   Genes: ALD5 [KLMA_40404]

57. Aldehyde:NADP+ oxidoreductase, EC 1.2.1.5
   H2O [mitochondrion] + NADP(+) [mitochondrion] + phenylacetaldehyde [mitochondrion] + 0.910397 prot_W0T8F8 [cytoplasm] => 2 H+ [mitochondrion] + NADPH [mitochondrion] + phenylacetic acid [mitochondrion]
   Genes: ALD6 [KLMA_10742]

58. Aldehyde:NADP+ oxidoreductase (reversible), EC 1.2.1.5
   2 H+ [mitochondrion] + NADPH [mitochondrion] + phenylacetic acid [mitochondrion] + 0.166986 prot_W0T8F8 [cytoplasm] => H2O [mitochondrion] + NADP(+) [mitochondrion] + phenylacetaldehyde [mitochondrion]
   Genes: ALD6 [KLMA_10742]

59. Aldehyde:NADP+ oxidoreductase, EC 1.2.1.5
   H2O [mitochondrion] + NADP(+) [mitochondrion] + phenylacetaldehyde [mitochondrion] + 0.680414 prot_W0T6S7 [cytoplasm] => 2 H+ [mitochondrion] + NADPH [mitochondrion] + phenylacetic acid [mitochondrion]
   Genes: aldA [KLMA_20672]

60. Aldehyde:NADP+ oxidoreductase (reversible), EC 1.2.1.5
   2 H+ [mitochondrion] + NADPH [mitochondrion] + phenylacetic acid [mitochondrion] + 0.134775 prot_W0T6S7 [cytoplasm] => H2O [mitochondrion] + NADP(+) [mitochondrion] + phenylacetaldehyde [mitochondrion]
   Genes: aldA [KLMA_20672]

61. aldehyde dehydrogenase (2-phenylethanol, NAD)
   H+ [mitochondrion] + NADH [mitochondrion] + phenylacetaldehyde [mitochondrion] + 0.185234 prot_W0TBC6 [cytoplasm] => 2-phenylethanol [mitochondrion] + NAD [mitochondrion]
   Genes: ADH1 [KLMA_40102]

62. aldehyde dehydrogenase (2-phenylethanol, NAD)
   H+ [mitochondrion] + NADH [mitochondrion] + phenylacetaldehyde [mitochondrion] + 0.103251 prot_W0TDP8 [cytoplasm] => 2-phenylethanol [mitochondrion] + NAD [mitochondrion]
   Genes: ADH2 [KLMA_40220]

63. aldehyde dehydrogenase (2-phenylethanol, NAD)
   H+ [mitochondrion] + NADH [mitochondrion] + phenylacetaldehyde [mitochondrion] + 0.0452938 prot_W0TG45 [cytoplasm] => 2-phenylethanol [mitochondrion] + NAD [mitochondrion]
   Genes: ADH3 [KLMA_80306]

64. aldehyde dehydrogenase (2-phenylethanol, NAD)
   H+ [mitochondrion] + NADH [mitochondrion] + phenylacetaldehyde [mitochondrion] + 0.0265934 prot_W0T723 [cytoplasm] => 2-phenylethanol [mitochondrion] + NAD [mitochondrion]
   Genes: ADH4 [KLMA_20158]

Subsystem: Phenylalanine metabolism